One subsystem of Path2Models BMID000000142481, a genome-scale metabolic model of Listeria monocytogenes N53-1: 42 reactions and 13 genes.
The model assigns no subsystems; reactions are grouped by the KEGG pathway of their KEGG reaction, so a group may be only a fragment of its pathway. Arrows are two-way because the pipeline did not curate directions.

- H(+) + NADH(2-) + trans-Hexadec-2-enoyl-[acp] ⇌ NAD(+) + palmitoyl-[acyl-carrier protein] in the intracellular. Hexadecanoyl-[acyl-carrier protein]:malonyl-CoA C-acyltransferase(decarboxylating, oxoacyl- and enoyl-reducing) (EC 1.3.1.9, 2.3.1.86), encoded by BN419_0956 or BN419_1177 or BN419_2025.
- H(+) + trans-Hexadec-2-enoyl-[acp] + NADPH ⇌ NADP(+) + palmitoyl-[acyl-carrier protein] in the intracellular. Hexadecanoyl-[acyl-carrier protein:malonyl-CoA C-acyltransferase(decarboxylating, oxoacyl- and enoyl-reducing and thioester-hydrolysing) (EC 1.3.1.10, 2.3.1.85), encoded by BN419_2025 or BN419_0956 or BN419_1177.
- CO(2) + 3-Oxostearoyl-[acp] + holo-[acyl-carrier protein] ⇌ carboxyacetyl-[acyl-carrier protein] + palmitoyl-[acyl-carrier protein] in the intracellular. R07762 (EC 2.3.1.179, 2.3.1.199, 2.3.1.41), encoded by BN419_2655.
- acetyl-[acyl-carrier protein] + carboxyacetyl-[acyl-carrier protein] ⇌ acetoacetyl-[acyl-carrier protein] + CO(2) + holo-[acyl-carrier protein] in the intracellular. Acyl-[acyl-carrier-protein]:malonyl-[acyl-carrier-protein] C-acyltransferase (decarboxylating) (EC 2.3.1.179, 2.3.1.180, 2.3.1.41, 2.3.1.85, 2.3.1.86), encoded by BN419_2656 or BN419_2655.
- CoA + acetyl-[acyl-carrier protein] ⇌ acetyl-CoA(4-) + holo-[acyl-carrier protein] in the intracellular. acetyl-CoA:[acyl-carrier-protein] S-acetyltransferase (EC 2.3.1.179, 2.3.1.180, 2.3.1.38, 2.3.1.41, 2.3.1.85, 2.3.1.86), encoded by BN419_2656.
- CO(2) + 3-oxopalmitoyl-[acyl-carrier protein] + holo-[acyl-carrier protein] ⇌ carboxyacetyl-[acyl-carrier protein] + myristoyl-[acyl-carrier protein] in the intracellular. Tetradecanoyl-[acyl-carrier protein]:malonyl-[acyl-carrier-protein] C-acyltransferase (decarboxylating) (EC 2.3.1.179, 2.3.1.180, 2.3.1.41, 2.3.1.85, 2.3.1.86), encoded by BN419_2655.
- CO(2) + 3-Oxotetradecanoyl-[acp] + holo-[acyl-carrier protein] ⇌ carboxyacetyl-[acyl-carrier protein] + a dodecanoyl-[acp] in the intracellular. dodecanoyl-[acyl-carrier-protein]:malonyl-[acyl-carrier-protein] C-acyltransferase (decarboxylating) (EC 2.3.1.179, 2.3.1.180, 2.3.1.41, 2.3.1.85, 2.3.1.86), encoded by BN419_2655.
- H(+) + NADH(2-) + trans-Dodec-2-enoyl-[acp] ⇌ a dodecanoyl-[acp] + NAD(+) in the intracellular. Dodecanoyl-[acyl-carrier protein]:malonyl-CoA C-acyltransferase(decarboxylating, oxoacyl- and enoyl-reducing) (EC 1.3.1.9, 2.3.1.86), encoded by BN419_0956 or BN419_1177 or BN419_2025.
- H(+) + trans-Dodec-2-enoyl-[acp] + NADPH ⇌ NADP(+) + a dodecanoyl-[acp] in the intracellular. Dodecanoyl-[acyl-carrier protein]: malonyl-CoA C-acyltransferase(decarboxylating, oxoacyl- and enoyl-reducing and thioester-hydrolysing) (EC 1.3.1.10, 2.3.1.85), encoded by BN419_2025 or BN419_0956 or BN419_1177.
- H(+) + But-2-enoyl-[acyl-carrier protein] + NADPH ⇌ Butyryl-[acp] + NADP(+) in the intracellular. Butyryl-[acyl-carrier protein]:malonyl-CoA C-acyltransferase(decarboxylating, oxoacyl- and enoyl-reducing and thioester-hydrolysing) (EC 1.3.1.10), encoded by BN419_2025 or BN419_0956 or BN419_1177.
- H(+) + NADH(2-) + But-2-enoyl-[acyl-carrier protein] ⇌ Butyryl-[acp] + NAD(+) in the intracellular. Butyryl-[acyl-carrier protein]:malonyl-CoA C-acyltransferase(decarboxylating, oxoacyl- and enoyl-reducing) (EC 1.3.1.9, 2.3.1.86), encoded by BN419_0956 or BN419_1177 or BN419_2025.
- CO(2) + 3-Oxohexanoyl-[acp] + holo-[acyl-carrier protein] ⇌ carboxyacetyl-[acyl-carrier protein] + Butyryl-[acp] in the intracellular. butyryl-[acyl-carrier protein]:malonyl-[acyl-carrier-protein] C-acyltransferase (decarboxylating) (EC 2.3.1.179, 2.3.1.180, 2.3.1.41, 2.3.1.85, 2.3.1.86), encoded by BN419_2655.
- CO(2) + 3-Oxododecanoyl-[acp] + holo-[acyl-carrier protein] ⇌ decanoyl-[acyl-carrier protein] + carboxyacetyl-[acyl-carrier protein] in the intracellular. Decanoyl-[acyl-carrier protein]:malonyl-[acyl-carrier-protein] C-acyltransferase (decarboxylating) (EC 2.3.1.179, 2.3.1.180, 2.3.1.41, 2.3.1.85, 2.3.1.86), encoded by BN419_2655.
- H(+) + NADH(2-) + trans-Dec-2-enoyl-[acp] ⇌ decanoyl-[acyl-carrier protein] + NAD(+) in the intracellular. Decanoyl-[acyl-carrier protein]:malonyl-CoA C-acyltransferase(decarboxylating, oxoacyl- and enoyl-reducing) (EC 1.3.1.9, 2.3.1.86), encoded by BN419_0956 or BN419_1177 or BN419_2025.
- H(+) + trans-Dec-2-enoyl-[acp] + NADPH ⇌ decanoyl-[acyl-carrier protein] + NADP(+) in the intracellular. Decanoyl-[acyl-carrier protein]:malonyl-CoA C-acyltransferase(decarboxylating, oxoacyl- and enoyl-reducing and thioester-hydrolysing) (EC 1.3.1.10, 2.3.1.85), encoded by BN419_2025 or BN419_0956 or BN419_1177.
- H(+) + trans-Tetradec-2-enoyl-[acp] + NADPH ⇌ NADP(+) + myristoyl-[acyl-carrier protein] in the intracellular. Tetradecanoyl-[acyl-carrier protein]:malonyl-CoA C-acyltransferase(decarboxylating, oxoacyl- and enoyl-reducing and thioester-hydrolysing) (EC 1.3.1.10, 2.3.1.85), encoded by BN419_2025 or BN419_0956 or BN419_1177.
- H(+) + NADH(2-) + trans-Tetradec-2-enoyl-[acp] ⇌ myristoyl-[acyl-carrier protein] + NAD(+) in the intracellular. Tetradecanoyl-[acyl-carrier protein]:malonyl-CoA C-acyltransferase(decarboxylating, oxoacyl- and enoyl-reducing) (EC 1.3.1.9, 2.3.1.86), encoded by BN419_0956 or BN419_1177 or BN419_2025.
- H(+) + NADH(2-) + trans-Oct-2-enoyl-[acp] ⇌ NAD(+) + octanoyl-[acyl-carrier protein] in the intracellular. Octanoyl-[acyl-carrier protein]:malonyl-CoA C-acyltransferase(decarboxylating, oxoacyl- and enoyl-reducing) (EC 1.3.1.9, 2.3.1.86), encoded by BN419_0956 or BN419_1177 or BN419_2025.
- H(+) + NADH(2-) + trans-Hex-2-enoyl-[acp] ⇌ Hexanoyl-[acp] + NAD(+) in the intracellular. Hexanoyl-[acyl-carrier protein]:malonyl-CoA C-acyltransferase(decarboxylating, oxoacyl- and enoyl-reducing) (EC 1.3.1.9, 2.3.1.86), encoded by BN419_0956 or BN419_1177 or BN419_2025.
- H(+) + trans-Hex-2-enoyl-[acp] + NADPH ⇌ Hexanoyl-[acp] + NADP(+) in the intracellular. Hexanoyl-[acyl-carrier protein]:oxoacyl- and enoyl-reducing and thioester-hydrolysing) (EC 1.3.1.10, 2.3.1.85), encoded by BN419_2025 or BN419_0956 or BN419_1177.
- CO(2) + 3-Oxooctanoyl-[acp] + holo-[acyl-carrier protein] ⇌ carboxyacetyl-[acyl-carrier protein] + Hexanoyl-[acp] in the intracellular. hexanoyl-[acyl-carrier protein]:malonyl-[acyl-carrier-protein] C-acyltransferase (decarboxylating) (EC 2.3.1.179, 2.3.1.180, 2.3.1.41, 2.3.1.85, 2.3.1.86), encoded by BN419_2655.
- CO(2) + 3-Oxodecanoyl-[acp] + holo-[acyl-carrier protein] ⇌ carboxyacetyl-[acyl-carrier protein] + octanoyl-[acyl-carrier protein] in the intracellular. Octanoyl-[acyl-carrier protein]:malonyl-[acyl-carrier-protein] C-acyltransferase (decarboxylating) (EC 2.3.1.179, 2.3.1.180, 2.3.1.41, 2.3.1.85, 2.3.1.86), encoded by BN419_2655.
- CoA + carboxyacetyl-[acyl-carrier protein] ⇌ malonyl-CoA(5-) + holo-[acyl-carrier protein] in the intracellular. Malonyl-CoA:[acyl-carrier-protein] S-malonyltransferase (EC 2.3.1.0, 2.3.1.39, 2.3.1.85, 2.3.1.86), encoded by BN419_2173.
- H(+) + malonyl-CoA(5-) + ADP + phosphate ⇌ acetyl-CoA(4-) + ATP + bicarbonate in the intracellular. Acetyl-CoA:carbon-dioxide ligase (ADP-forming) (EC 6.4.1.2), encoded by BN419_1589 or BN419_1590 or BN419_1839 or BN419_1841.
- H(+) + trans-Oct-2-enoyl-[acp] + NADPH ⇌ NADP(+) + octanoyl-[acyl-carrier protein] in the intracellular. Octanoyl-[acyl-carrier protein]:malonyl-CoA C-acyltransferase(decarboxylating, oxoacyl- and enoyl-reducing and thioester-hydrolysing) (EC 1.3.1.10, 2.3.1.85), encoded by BN419_2025 or BN419_0956 or BN419_1177.
- H(+) + 3-Oxostearoyl-[acp] + NADPH ⇌ 3-Hydroxyoctadecanoyl-[acp] + NADP(+) in the intracellular. R07763 (EC 1.1.1.100), encoded by BN419_1635 or BN419_2171.
- H2O + (2E)-Octadecenoyl-[acp] ⇌ 3-Hydroxyoctadecanoyl-[acp] in the intracellular. R07764 (EC 4.2.1.134), encoded by BN419_2997.
- H(+) + 3-oxopalmitoyl-[acyl-carrier protein] + NADPH ⇌ (3R)-3-Hydroxypalmitoyl-[acyl-carrier protein] + NADP(+) in the intracellular. (3R)-3-Hydroxypalmitoyl-[acyl-carrier-protein]:NADP+ oxidoreductase (EC 1.1.1.100, 2.3.1.85, 2.3.1.86), encoded by BN419_1635 or BN419_2171.
- H2O + trans-Hexadec-2-enoyl-[acp] ⇌ (3R)-3-Hydroxypalmitoyl-[acyl-carrier protein] in the intracellular. (3R)-3-Hydroxypalmitoyl-[acyl-carrier-protein] hydro-lyase (EC 2.3.1.85, 2.3.1.86, 4.2.1.59, 4.2.1.61), encoded by BN419_2997.
- H(+) + 3-Oxotetradecanoyl-[acp] + NADPH ⇌ (3R)-3-Hydroxytetradecanoyl-[acyl-carrier protein] + NADP(+) in the intracellular. (3R)-3-Hydroxytetradecanoyl-[acyl-carrier-protein]:NADP+ oxidoreductase (EC 1.1.1.100, 2.3.1.85, 2.3.1.86), encoded by BN419_1635 or BN419_2171.
- H2O + trans-Tetradec-2-enoyl-[acp] ⇌ (3R)-3-Hydroxytetradecanoyl-[acyl-carrier protein] in the intracellular. (3R)-3-Hydroxypalmitoyl-[acyl-carrier-protein] hydro-lyase (EC 2.3.1.85, 2.3.1.86, 4.2.1.59, 4.2.1.61), encoded by BN419_2997.
- H(+) + 3-Oxododecanoyl-[acp] + NADPH ⇌ (R)-3-Hydroxydodecanoyl-[acp] + NADP(+) in the intracellular. (3R)-3-Hydroxydodecanoyl-[acyl-carrier-protein]:NADP+ oxidoreductase (EC 1.1.1.100, 2.3.1.85, 2.3.1.86), encoded by BN419_1635 or BN419_2171.
- H2O + trans-Dodec-2-enoyl-[acp] ⇌ (R)-3-Hydroxydodecanoyl-[acp] in the intracellular. (3R)-3-Hydroxybutanoyl-[acyl-carrier-protein] hydro-lyase (EC 2.3.1.85, 2.3.1.86, 4.2.1.58, 4.2.1.59, 4.2.1.60, 4.2.1.61), encoded by BN419_2997.
- H(+) + 3-Oxodecanoyl-[acp] + NADPH ⇌ (3R)-3-Hydroxydecanoyl-[acyl-carrier protein] + NADP(+) in the intracellular. (3R)-3-Hydroxydecanoyl-[acyl-carrier-protein]:NADP+ oxidoreductase (EC 1.1.1.100, 2.3.1.85, 2.3.1.86), encoded by BN419_1635 or BN419_2171.
- H2O + trans-Dec-2-enoyl-[acp] ⇌ (3R)-3-Hydroxydecanoyl-[acyl-carrier protein] in the intracellular. (3R)-3-Hydroxybutanoyl-[acyl-carrier-protein] hydro-lyase (EC 2.3.1.85, 2.3.1.86, 4.2.1.58, 4.2.1.59, 4.2.1.60, 4.2.1.61), encoded by BN419_2997.
- H(+) + 3-Oxooctanoyl-[acp] + NADPH ⇌ (3R)-3-Hydroxyoctanoyl-[acyl-carrier protein] + NADP(+) in the intracellular. (3R)-3-Hydroxyoctanoyl-[acyl-carrier-protein]:NADP+ oxidoreductase (EC 1.1.1.100, 2.3.1.85, 2.3.1.86), encoded by BN419_1635 or BN419_2171.
- H2O + trans-Oct-2-enoyl-[acp] ⇌ (3R)-3-Hydroxyoctanoyl-[acyl-carrier protein] in the intracellular. (3R)-3-Hydroxybutanoyl-[acyl-carrier-protein] hydro-lyase (EC 2.3.1.85, 2.3.1.86, 4.2.1.58, 4.2.1.59, 4.2.1.61), encoded by BN419_2997.
- H(+) + 3-Oxohexanoyl-[acp] + NADPH ⇌ (R)-3-Hydroxyhexanoyl-[acp] + NADP(+) in the intracellular. (3R)-3-Hydroxyhexanoyl-[acyl-carrier-protein]:NADP+ oxidoreductase (EC 1.1.1.100, 2.3.1.85, 2.3.1.86), encoded by BN419_1635 or BN419_2171.
- H2O + trans-Hex-2-enoyl-[acp] ⇌ (R)-3-Hydroxyhexanoyl-[acp] in the intracellular. (3R)-3-Hydroxybutanoyl-[acyl-carrier-protein] hydro-lyase (EC 2.3.1.85, 2.3.1.86, 4.2.1.58, 4.2.1.59), encoded by BN419_2997.
- H(+) + acetoacetyl-[acyl-carrier protein] + NADPH ⇌ NADP(+) + (3R)-3-Hydroxybutanoyl-[acyl-carrier protein] in the intracellular. (3R)-3-Hydroxybutanoyl-[acyl-carrier protein]:NADP+ oxidoreductase (EC 1.1.1.100, 2.3.1.85, 2.3.1.86), encoded by BN419_1635 or BN419_2171.
- H2O + But-2-enoyl-[acyl-carrier protein] ⇌ (3R)-3-Hydroxybutanoyl-[acyl-carrier protein] in the intracellular. (3R)-3-Hydroxybutanoyl-[acyl-carrier-protein] hydro-lyase (EC 4.2.1.58, 4.2.1.59), encoded by BN419_2997.
- H(+) + NADH(2-) + (2E)-Octadecenoyl-[acp] ⇌ Octadecanoyl-[acyl-carrier protein] + NAD(+) in the intracellular. R07765 (EC 1.3.1.93), encoded by BN419_1177 or BN419_0956.

Subsystem: Fatty acid biosynthesis